Drug metabolism - cytochrome P450 in Corynebacterium striatum
Subsystem of 43770.575 (emmamglass/PATHGENN), a genome-scale metabolic model of Corynebacterium striatum. It holds 3 reactions and 2 genes.
The model file names no subsystems; reactions are grouped by the subsystem or pathway that their identifiers have in BiGG, VMH, KEGG or MetaCyc, so a group may be only a fragment of its pathway.
Gene identifiers with a prefix, such as cee:CENDO_04025, appear to be sequence matches in KEGG and can belong to other species.

reaction | equation | compartment | EC | gene rule | PMID
rxn11834_c: 2-phenyl-1,3-propanediol monocarbamate:NAD+ oxidoreductase | 2-Phenyl-1,3-propanediol monocarbamate + NAD <=> 3-Carbamoyl-2-phenylpropionaldehyde + NADH + H+ | cytosol | 1.1.1.1 | cee:CENDO_04025 or hya:HY04AAS1_1631 | -
rxn11838_c: 4-hydroxy-5-phenyltetrahydro-1,3-oxazin-2-one:NAD+ oxidoreductase | 4-Hydroxy-5-phenyltetrahydro-1,3-oxazin-2-one + NAD => 5-Phenyl-1,3-oxazinane-2,4-dione + NADH + H+ | cytosol | 1.1.1.1 | cee:CENDO_04025 or hya:HY04AAS1_1631 | -
rxn11809_c: alcophosphamide:NAD+ oxidoreductase | Aldophosphamide + NADH + H+ <=> Alcophosphamide + NAD | cytosol | 1.1.1.1 | cee:CENDO_04025 or hya:HY04AAS1_1631 | -

Genes: cee:CENDO_04025, hya:HY04AAS1_1631